Fructose and mannose metabolism in Lacticaseibacillus rhamnosus
Subsystem of Lactobacillus rhamnosus LOCK900 (Tjmoutinho/Lactobacillus), a genome-scale metabolic model of Lacticaseibacillus rhamnosus. It holds 10 reactions and 19 genes.
The model file names no subsystems; reactions are grouped by the subsystem or pathway that their identifiers have in BiGG, VMH, KEGG or MetaCyc, so a group may be only a fragment of its pathway.

reaction | equation | compartment | EC | gene rule | PMID
rxn02313_c: rxn02313 | NADPH + H+ + L-Sorbose 1P <-> NADP + Sorbitol 6-phosphate | cytosol | 1.1.1.- | 1316933_._3_._peg_._390 | -
rxn03886_c: D-sorbitol-6-phosphate:NAD 2-oxidoreductase | NAD + Sorbitol 6-phosphate <-> NADH + H+ + D-fructose-6-phosphate | cytosol | 1.1.1.140 | 1316933_._3_._peg_._321 or 1316933_._3_._peg_._321 | -
rxn02262_c: ATP:6-deoxy-L-galactose 1-phosphotransferase | ATP + L-Fucose <-> ADP + H+ + L-Fucose 1-phosphate | cytosol | 2.7.1.52 | 1316933_._3_._peg_._1293 | -
rxn00627_c: ATP:D-fructose 1-phosphotransferase | ATP + D-Fructose <-> ADP + H+ + D-fructose-1-phosphate | cytosol | 2.7.1.3 | 1316933_._3_._peg_._1869 | -
rxn01492_c: ATP:D-fructose-1-phosphate 6-phosphotransferase | ATP + D-fructose-1-phosphate <-> ADP + H+ + D-fructose-1,6-bisphosphate | cytosol | 2.7.1.56 | ((1316933_._3_._peg_._2591 or 1316933_._3_._peg_._320 or 1316933_._3_._peg_._608) and 1316933_._3_._peg_._1293) or 1316933_._3_._peg_._594 | -
rxn01870_c: D-Fructose 1-phosphate D-glyceraldehyde-3-phosphate-lyase | D-fructose-1-phosphate <-> Glycerone-phosphate + D-Glyceraldehyde | cytosol | 4.1.2.13 | 1316933_._3_._peg_._180 or 1316933_._3_._peg_._397 or 1316933_._3_._peg_._427 or 1316933_._3_._peg_._486 | -
rxn01621_c: L-Rhamnulose-1-phosphate lactaldehyde-lyase | L-Rhamnulose 1-phosphate <-> Glycerone-phosphate + L-Lactaldehyde | cytosol | 4.1.2.19 | (1316933_._3_._peg_._1884 or 1316933_._3_._peg_._2611) or 1316933_._3_._peg_._187 | -
rxn01761_c: L-Rhamnose ketol-isomerase | L-Rhamnose <-> L-Rhamnulose | cytosol | 5.3.1.14 | 1316933_._3_._peg_._2612 or 1316933_._3_._peg_._2612 | -
rxn02161_c: ATP:L-rhamnulose 1-phosphotransferase | ATP + L-Rhamnulose <-> ADP + H+ + L-Rhamnulose 1-phosphate | cytosol | 2.7.1.5 | 1316933_._3_._peg_._2614 or 1316933_._3_._peg_._383 | -
rxn01329_c: D-Mannose 6-phosphate 1,6-phosphomutase | D-mannose-6-phosphate <-> D-Mannose1-phosphate | cytosol | 5.4.2.8 | 1316933_._3_._peg_._842 | -